One subsystem of UTI89 (AuReMe/MeneVal), a genome-scale metabolic model of an organism or community that the file does not name: 8 reactions and 19 genes.

- hexulose 6-phosphate <=> D-ribulose 5-phosphate + formaldehyde in the cytosol. probable hexulose-6-phosphate synthase, encoded by (UTI89_C4796) or (UTI89_C4125).
- D-ribose 5-phosphate <=> D-ribulose 5-phosphate in the cytosol. ribose 5-phosphate isomerase B, encoded by (UTI89_C3300) or (UTI89_C4685).
- D-ribulose 5-phosphate <=> D-xylulose 5-phosphate in the cytosol. D-ribulose-5-phosphate 3-epimerase, encoded by (UTI89_C3884) or (UTI89_C4681).
- D-sedoheptulose 7-phosphate + D-glyceraldehyde 3-phosphate <=> D-ribose 5-phosphate + D-xylulose 5-phosphate in the cytosol. transketolase II, encoded by (UTI89_C2789 and UTI89_C4400) or (UTI89_C3323) or (UTI89_C4400) or (UTI89_C2789).
- D-erythrose 4-phosphate + D-xylulose 5-phosphate <=> β-D-fructofuranose 6-phosphate + D-glyceraldehyde 3-phosphate in the cytosol. transketolase II, encoded by (UTI89_C2789 and UTI89_C4400) or (UTI89_C3323) or (UTI89_C4400) or (UTI89_C2789).
- ATP + β-D-fructofuranose 6-phosphate => H+ + ADP + β-D-fructose 1,6-bisphosphate in the cytosol. 6-phosphofructokinase II, encoded by (UTI89_C1916) or (UTI89_C4499).
- β-D-fructose 1,6-bisphosphate <=> glycerone phosphate + D-glyceraldehyde 3-phosphate in the cytosol. hypothetical protein, encoded by (UTI89_C3308) or (UTI89_C2371) or (UTI89_C1969) or (UTI89_C4005) or (UTI89_C4203).
- D-sedoheptulose 7-phosphate + D-glyceraldehyde 3-phosphate <=> β-D-fructofuranose 6-phosphate + D-erythrose 4-phosphate in the cytosol. transaldolase B, encoded by (UTI89_C0009) or (UTI89_C2788) or (UTI89_C0828).

Subsystem: formaldehyde assimilation II (assimilatory RuMP Cycle)